Pathway: Selenocompound metabolism - Gluconacetobacter diazotrophicus PA1 5 (JGI)
KEGG pathway gdj00450
Organism: Gluconacetobacter diazotrophicus PA1 5 (JGI) (Prokaryotes > Bacteria > Alphaproteobacteria > Gluconacetobacter)
The steps and any description are KEGG's general ones. This genome's genes are matched to them by orthology.
Class: Metabolism > Metabolism of other amino acids

## Reactions
- L-Selenocysteine => L-Alanine + Hydrogen selenide. L-Selenocysteine + Reduced acceptor <=> Hydrogen selenide + L-Alanine + Acceptor (R03599, EC 4.4.1.16). Catalysed by cysteine desulfurase / selenocysteine lyase: Gdia_3312.
- Selenate => Adenylyl selenate. ATP + Selenate <=> Diphosphate + Adenylyl selenate (R04929, EC 2.7.7.4). Catalysed by bifunctional enzyme CysN/CysC: Gdia_3126; sulfate adenylyltransferase subunit 2: Gdia_3127.
- L-Selenocystathionine => Selenohomocysteine. L-Selenocystathionine + H2O <=> Selenohomocysteine + Ammonia + Pyruvate (R04941, EC 4.4.1.13). Catalysed by cysteine-S-conjugate beta-lyase: Gdia_0194.
- Selenohomocysteine => L-Selenomethionine. Selenohomocysteine + 5-Methyltetrahydropteroyltri-L-glutamate <=> L-Selenomethionine + Tetrahydropteroyltri-L-glutamate (R09365, EC 2.1.1.13, 2.1.1.14). Catalysed by 5-methyltetrahydrofolate--homocysteine methyltransferase: Gdia_2881; 5-methyltetrahydropteroyltriglutamate--homocysteine methyltransferase: Gdia_0807.
- L-Selenomethionine => Selenomethionyl-tRNA(Met). ATP + L-Selenomethionine + tRNA(Met) <=> AMP + Diphosphate + Selenomethionyl-tRNA(Met) (R04773, EC 6.1.1.10). Catalysed by methionyl-tRNA synthetase: Gdia_0029.
- Selenite => Hydrogen selenide. Hydrogen selenide + 3 NADP+ + 3 H2O <=> Selenite + 3 NADPH + 5 H+ (R03596, EC 1.8.1.9). Catalysed by thioredoxin reductase (NADPH): Gdia_1299, Gdia_3203.
- Methylselenic acid => Methaneselenol. 2 NADPH + 2 H+ + Methylselenic acid <=> 2 NADP+ + 2 H2O + Methaneselenol (R09372, EC 1.8.1.9). Catalysed by thioredoxin reductase (NADPH): Gdia_1299, Gdia_3203.
